Mada106 (Talon-Jost/SynCom): glucosinolate biosynthesis from tetrahomomethionine
Organism: an organism or community that the file does not name
7 reactions and 4 genes.

1. L-Cysteine hydrogen-sulfide-lyase (deaminating; pyruvate-forming) (rxn00566_c0), EC 4.4.1.1, 4.2.1.15
   H2O + L-Cysteine -> H+ + Pyruvate + NH3 + H2S  (cytosol)
   Genes: gnl_DSMZ_unitig_0_quiver_consensus_1153011_1154315 or gnl_DSMZ_unitig_0_quiver_consensus_1877737_1876727 or gnl_DSMZ_unitig_0_quiver_consensus_2509802_2508678 or gnl_DSMZ_unitig_0_quiver_consensus_958988_957942

2. L-Cystine L-Cysteine-lyase (deaminating) (rxn01735_c0), EC 4.4.1.1, 4.2.1.15
   H2O + L-Cystine <-> Pyruvate + NH3 + Thiocysteine  (cytosol)
   Genes: gnl_DSMZ_unitig_0_quiver_consensus_1153011_1154315 or gnl_DSMZ_unitig_0_quiver_consensus_1877737_1876727 or gnl_DSMZ_unitig_0_quiver_consensus_2509802_2508678 or gnl_DSMZ_unitig_0_quiver_consensus_958988_957942

3. Cystathionine L-homocysteine-lyase (deaminating) (rxn00950_c0), EC 4.4.1.13, 4.4.1.6, 4.4.1.8
   H2O + Cystathionine -> Pyruvate + NH3 + Homocysteine  (cytosol)
   Genes: gnl_DSMZ_unitig_0_quiver_consensus_1153011_1154315 or gnl_DSMZ_unitig_0_quiver_consensus_1877737_1876727 or gnl_DSMZ_unitig_0_quiver_consensus_2509802_2508678 or gnl_DSMZ_unitig_0_quiver_consensus_958988_957942

4. Selenocystathionine L-homocysteine-lyase (deaminating) (rxn03379_c0), EC 4.4.1.13, 4.4.1.6, 4.4.1.8
   H2O + Selenocystathionine -> Pyruvate + NH3 + Selenohomocysteine  (cytosol)
   Genes: gnl_DSMZ_unitig_0_quiver_consensus_1153011_1154315 or gnl_DSMZ_unitig_0_quiver_consensus_1877737_1876727 or gnl_DSMZ_unitig_0_quiver_consensus_2509802_2508678 or gnl_DSMZ_unitig_0_quiver_consensus_958988_957942

5. S-Alkyl-L-cysteine alkylthiol-lyase (deaminating) (rxn06282_c0), EC 4.4.1.13, 4.4.1.6, 4.4.1.8
   H2O + H+ + S-Alkyl-L-cysteine -> Pyruvate + NH3 + Alkyl thiol  (cytosol)
   Genes: gnl_DSMZ_unitig_0_quiver_consensus_1153011_1154315 or gnl_DSMZ_unitig_0_quiver_consensus_1877737_1876727 or gnl_DSMZ_unitig_0_quiver_consensus_2509802_2508678 or gnl_DSMZ_unitig_0_quiver_consensus_958988_957942

6. RS-CH2-CH(NH3+)COO- thiol-lyase (deaminating) (rxn06404_c0), EC 4.4.1.13, 4.4.1.6, 4.4.1.8
   H2O + H+ + S-Aryl-L-cysteine -> Pyruvate + NH3 + RSH  (cytosol)
   Genes: gnl_DSMZ_unitig_0_quiver_consensus_1153011_1154315 or gnl_DSMZ_unitig_0_quiver_consensus_1877737_1876727 or gnl_DSMZ_unitig_0_quiver_consensus_2509802_2508678 or gnl_DSMZ_unitig_0_quiver_consensus_958988_957942

7. L-cystathionine L-homocysteine-lyase (deaminating; pyruvate-forming) (rxn15166_c0), EC 4.4.1.13, 4.4.1.6, 4.4.1.8
   H2O + (2R)-2-azaniumyl-4-{[(2R)-2-azaniumyl-2-carboxylatoethyl]sulfanyl}butanoate -> Pyruvate + NH3 + Homocysteine  (cytosol)
   Genes: gnl_DSMZ_unitig_0_quiver_consensus_1153011_1154315 or gnl_DSMZ_unitig_0_quiver_consensus_1877737_1876727 or gnl_DSMZ_unitig_0_quiver_consensus_2509802_2508678 or gnl_DSMZ_unitig_0_quiver_consensus_958988_957942

Genes: gnl_DSMZ_unitig_0_quiver_consensus_1153011_1154315, gnl_DSMZ_unitig_0_quiver_consensus_1877737_1876727, gnl_DSMZ_unitig_0_quiver_consensus_2509802_2508678, gnl_DSMZ_unitig_0_quiver_consensus_958988_957942